Pathway: Microbial metabolism in diverse environments - Helicobacter pylori SJM180
KEGG pathway hpm01120
Organism: Helicobacter pylori SJM180 (Prokaryotes > Bacteria > Campylobacterota > Helicobacter)
The steps and any description are KEGG's general ones. This genome's genes are matched to them by orthology.
Class: Pathway map

Pentose phosphate pathway, non-oxidative phase, fructose-6P => ribose-5P (module M00007, complete in this genome):
1) D-Fructose 6-phosphate + D-Glyceraldehyde 3-phosphate <=> D-Erythrose 4-phosphate + D-Xylulose 5-phosphate (R01067, EC 2.2.1.1). Catalysed by transketolase: HPSJM_01905.
2) D-Erythrose 4-phosphate + D-Fructose 6-phosphate <=> Sedoheptulose 7-phosphate + D-Glyceraldehyde 3-phosphate. Sedoheptulose 7-phosphate + D-Glyceraldehyde 3-phosphate <=> D-Erythrose 4-phosphate + D-Fructose 6-phosphate (R08575, EC 2.2.1.2). Catalysed by transaldolase: HPSJM_07625.
3) Sedoheptulose 7-phosphate + D-Glyceraldehyde 3-phosphate <=> D-Ribose 5-phosphate + D-Xylulose 5-phosphate (R01641, EC 2.2.1.1). Catalysed by transketolase: HPSJM_01905.
4) D-Xylulose 5-phosphate <=> D-Ribulose 5-phosphate. D-Ribulose 5-phosphate <=> D-Xylulose 5-phosphate (R01529, EC 5.1.3.1). Catalysed by ribulose-phosphate 3-epimerase: HPSJM_07925.
5) D-Ribulose 5-phosphate <=> D-Ribose 5-phosphate. D-Ribose 5-phosphate <=> D-Ribulose 5-phosphate (R01056, EC 5.3.1.6). Catalysed by ribose 5-phosphate isomerase B: HPSJM_02905.

Entner-Doudoroff pathway, glucose-6P => glyceraldehyde-3P + pyruvate (module M00008, complete in this genome):
1) beta-D-Glucose 6-phosphate <=> D-Glucono-1,5-lactone 6-phosphate. beta-D-Glucose 6-phosphate + NADP+ <=> D-Glucono-1,5-lactone 6-phosphate + NADPH + H+ (R02736, EC 1.1.1.363, 1.1.1.49). Catalysed by glucose-6-phosphate 1-dehydrogenase: HPSJM_05435.
2) D-Glucono-1,5-lactone 6-phosphate <=> 6-Phospho-D-gluconate. D-Glucono-1,5-lactone 6-phosphate + H2O <=> 6-Phospho-D-gluconate (R02035, EC 3.1.1.31). Catalysed by 6-phosphogluconolactonase: HPSJM_05440.
3) 6-Phospho-D-gluconate <=> 2-Dehydro-3-deoxy-6-phospho-D-gluconate. 6-Phospho-D-gluconate <=> 2-Dehydro-3-deoxy-6-phospho-D-gluconate + H2O (R02036, EC 4.2.1.12). Catalysed by phosphogluconate dehydratase: HPSJM_05430.
4) 2-Dehydro-3-deoxy-6-phospho-D-gluconate <=> D-Glyceraldehyde 3-phosphate + Pyruvate (R05605, EC 4.1.2.14). Catalysed by 2-dehydro-3-deoxyphosphogluconate aldolase / (4S)-4-hydroxy-2-oxoglutarate aldolase: HPSJM_05425.

Reductive pentose phosphate cycle (Calvin cycle) (module M00165, partly present):
1) CO2 + D-Ribulose 1,5-bisphosphate <=> 3-Phospho-D-glycerate. Reaction R00024. No gene is listed for this step.
2) 3-Phospho-D-glycerate <=> 3-Phospho-D-glyceroyl phosphate. ATP + 3-Phospho-D-glycerate <=> ADP + 3-Phospho-D-glyceroyl phosphate (R01512, EC 2.7.2.3). Catalysed by phosphoglycerate kinase: pgk (HPSJM_06740).
3) 3-Phospho-D-glyceroyl phosphate <=> D-Glyceraldehyde 3-phosphate. D-Glyceraldehyde 3-phosphate + Orthophosphate + NAD+ <=> 3-Phospho-D-glyceroyl phosphate + NADH + H+ (R01061, EC 1.2.1.12). Catalysed by glyceraldehyde 3-phosphate dehydrogenase (phosphorylating): HPSJM_04690, HPSJM_06745.
4) D-Glyceraldehyde 3-phosphate <=> Glycerone phosphate (R01015, EC 5.3.1.1). Catalysed by triosephosphate isomerase (TIM): tpiA (HPSJM_01055).
5) D-Glyceraldehyde 3-phosphate + Glycerone phosphate <=> D-Fructose 1,6-bisphosphate. D-Fructose 1,6-bisphosphate <=> Glycerone phosphate + D-Glyceraldehyde 3-phosphate (R01068, EC 4.1.2.13). Catalysed by fructose-bisphosphate aldolase, class II: HPSJM_00950.
6) D-Fructose 1,6-bisphosphate <=> D-Fructose 6-phosphate. D-Fructose 1,6-bisphosphate + H2O <=> D-Fructose 6-phosphate + Orthophosphate (R00762, EC 3.1.3.11). Catalysed by fructose-1,6-bisphosphatase I: HPSJM_07930.
7) D-Fructose 6-phosphate + D-Glyceraldehyde 3-phosphate <=> D-Erythrose 4-phosphate + D-Xylulose 5-phosphate. Reaction R01067 (HPSJM_01905), as in step 1 of module M00007.
8) D-Erythrose 4-phosphate + Glycerone phosphate <=> Sedoheptulose 1,7-bisphosphate. Sedoheptulose 1,7-bisphosphate <=> Glycerone phosphate + D-Erythrose 4-phosphate (R01829, EC 4.1.2.13). Catalysed by fructose-bisphosphate aldolase, class II: HPSJM_00950.
9) From the product of step 7: D-Erythrose 4-phosphate + D-Fructose 6-phosphate <=> Sedoheptulose 7-phosphate + D-Glyceraldehyde 3-phosphate. Reaction R08575 (HPSJM_07625), as in step 2 of module M00007.
10) From the product of step 8: Sedoheptulose 1,7-bisphosphate <=> Sedoheptulose 7-phosphate. Reaction R01845. No gene is listed for this step.
11) Sedoheptulose 7-phosphate + D-Glyceraldehyde 3-phosphate <=> D-Ribose 5-phosphate + D-Xylulose 5-phosphate. Reaction R01641 (HPSJM_01905), as in step 3 of module M00007.
12) D-Ribose 5-phosphate <=> D-Ribulose 5-phosphate. Reaction R01056 (HPSJM_02905), as in step 5 of module M00007.
13) From the product of step 11: D-Xylulose 5-phosphate <=> D-Ribulose 5-phosphate. Reaction R01529 (HPSJM_07925), as in step 4 of module M00007.
14) D-Ribulose 5-phosphate <=> D-Ribulose 1,5-bisphosphate. Reaction R01523. No gene is listed for this step.

Pentose phosphate pathway (Pentose phosphate cycle) (module M00004, partly present):
1) beta-D-Glucose 6-phosphate <=> D-Glucono-1,5-lactone 6-phosphate. Reaction R02736 (HPSJM_05435), as in step 1 of module M00008. Alternatively: beta-D-Glucose 6-phosphate + NAD+ <=> D-Glucono-1,5-lactone 6-phosphate + NADH + H+ (R10907, EC 1.1.1.363). Catalysed by glucose-6-phosphate 1-dehydrogenase: HPSJM_05435.
2) D-Glucono-1,5-lactone 6-phosphate <=> 6-Phospho-D-gluconate. Reaction R02035 (HPSJM_05440), as in step 2 of module M00008.
3) 6-Phospho-D-gluconate <=> D-Ribulose 5-phosphate. Reaction R01528 or R10221. No gene is listed for this step.
4) D-Ribulose 5-phosphate <=> D-Xylulose 5-phosphate. Reaction R01529 (HPSJM_07925), as in step 4 of module M00007.
5) From the product of step 3: D-Ribulose 5-phosphate <=> D-Ribose 5-phosphate. Reaction R01056 (HPSJM_02905), as in step 5 of module M00007.
6) D-Ribose 5-phosphate + D-Xylulose 5-phosphate <=> Sedoheptulose 7-phosphate + D-Glyceraldehyde 3-phosphate. Reaction R01641 (HPSJM_01905), as in step 3 of module M00007.
7) Sedoheptulose 7-phosphate + D-Glyceraldehyde 3-phosphate <=> D-Erythrose 4-phosphate + D-Fructose 6-phosphate. Reaction R08575 (HPSJM_07625), as in step 2 of module M00007.
8) D-Erythrose 4-phosphate + D-Xylulose 5-phosphate <=> D-Fructose 6-phosphate + D-Glyceraldehyde 3-phosphate. Reaction R01067 (HPSJM_01905), as in step 1 of module M00007.
9) D-Fructose 6-phosphate <=> alpha-D-Glucose 6-phosphate. alpha-D-Glucose 6-phosphate <=> D-Fructose 6-phosphate (R13199, EC 5.3.1.9). Catalysed by glucose-6-phosphate isomerase: pgi (HPSJM_05795).
10) alpha-D-Glucose 6-phosphate <=> beta-D-Glucose 6-phosphate (R02739, EC 5.3.1.9). Catalysed by glucose-6-phosphate isomerase: pgi.

Further reactions:
* Acetyl-CoA <=> Malonyl-CoA. ATP + Acetyl-CoA + HCO3- <=> ADP + Orthophosphate + Malonyl-CoA (R00742, EC 6.4.1.2). Catalysed by acetyl-CoA carboxylase, biotin carboxylase subunit: HPSJM_05340; acetyl-CoA carboxylase carboxyl transferase subunit alpha: HPSJM_02825; acetyl-CoA carboxylase carboxyl transferase subunit beta: HPSJM_04845; acetyl-CoA carboxylase biotin carboxyl carrier protein: HPSJM_05335.
* Succinate <=> Fumarate. Quinone + Succinate <=> Hydroquinone + Fumarate (R02164, EC 1.3.5.1). Catalysed by succinate dehydrogenase flavoprotein subunit: HPSJM_01045; succinate dehydrogenase iron-sulfur subunit: frdB (HPSJM_01040); succinate dehydrogenase subunit C: HPSJM_01050.
* Fumarate <=> (S)-Malate. (S)-Malate <=> Fumarate + H2O (R01082, EC 4.2.1.2). Catalysed by fumarate hydratase, class II: fumC (HPSJM_06645).
* Acetoacetyl-CoA <=> Acetyl-CoA. 2 Acetyl-CoA <=> CoA + Acetoacetyl-CoA (R00238, EC 2.3.1.9). Catalysed by acetyl-CoA C-acetyltransferase: HPSJM_03500.
* 2-Hydroxymuconate <=> gamma-Oxalocrotonate (R03966, EC 5.3.2.6). Catalysed by 4-oxalocrotonate tautomerase: HPSJM_04705.
* 2-Hydroxy-5-methyl-cis,cis-muconate <=> 2-Oxo-5-methyl-cis-muconate (R05389, EC 5.3.2.6). Catalysed by 4-oxalocrotonate tautomerase: HPSJM_04705.
* Acetyl-CoA <=> Pyruvate. 2 Reduced ferredoxin + Acetyl-CoA + CO2 + 2 H+ <=> 2 Oxidized ferredoxin + Pyruvate + CoA (R01196, EC 1.2.7.1, 1.2.7.11). Catalysed by pyruvate ferredoxin oxidoreductase alpha subunit: porA (HPSJM_05490); pyruvate ferredoxin oxidoreductase beta subunit: HPSJM_05495; pyruvate ferredoxin oxidoreductase delta subunit: porD (HPSJM_05485); 2-oxoglutarate/2-oxoacid ferredoxin oxidoreductase subunit alpha: oorA (HPSJM_02985); 2-oxoglutarate/2-oxoacid ferredoxin oxidoreductase subunit beta: oorB (HPSJM_02990).
* Acetyl-CoA <=> Pyruvate. Pyruvate + CoA + Oxidized flavodoxin <=> Acetyl-CoA + CO2 + Reduced flavodoxin (R10866, EC 1.2.8.1). Catalysed by pyruvate synthase (flavodoxin) subunit D: porD.
* Pyruvate <=> Phosphoenolpyruvate. ATP + Pyruvate + H2O <=> AMP + Phosphoenolpyruvate + Orthophosphate (R00199, EC 2.7.9.2). Catalysed by pyruvate, water dikinase: HPSJM_00660.
* Succinyl-CoA <=> 2-Oxoglutarate. 2 Reduced ferredoxin + Succinyl-CoA + CO2 + 2 H+ <=> 2 Oxidized ferredoxin + 2-Oxoglutarate + CoA (R01197, EC 1.2.7.11, 1.2.7.3). Catalysed by 2-oxoglutarate/2-oxoacid ferredoxin oxidoreductase subunit alpha: oorA; 2-oxoglutarate/2-oxoacid ferredoxin oxidoreductase subunit beta: oorB; 2-oxoglutarate ferredoxin oxidoreductase subunit delta: oorD (HPSJM_02980); 2-oxoglutarate ferredoxin oxidoreductase subunit gamma: oorC (HPSJM_02995).
* 2-Oxoglutarate <=> Isocitrate. Isocitrate + NADP+ <=> 2-Oxoglutarate + CO2 + NADPH + H+ (R00267, EC 1.1.1.42). Catalysed by isocitrate dehydrogenase: HPSJM_00155.
* Isocitrate <=> cis-Aconitate. Isocitrate <=> cis-Aconitate + H2O (R01900, EC 4.2.1.3). Catalysed by aconitate hydratase 2 / 2-methylisocitrate dehydratase: HPSJM_03950.
* cis-Aconitate <=> Citrate. Citrate <=> cis-Aconitate + H2O (R01325, EC 4.2.1.3). Catalysed by aconitate hydratase 2 / 2-methylisocitrate dehydratase: HPSJM_03950.
* Oxaloacetate + Acetyl-CoA <=> Citrate. Citrate + CoA <=> Acetyl-CoA + H2O + Oxaloacetate (R00351, EC 2.3.3.1). Catalysed by citrate synthase: gltA (HPSJM_00150).
* Isocitrate <=> Oxalosuccinate. Isocitrate + NADP+ <=> Oxalosuccinate + NADPH + H+ (R01899, EC 1.1.1.42). Catalysed by isocitrate dehydrogenase: HPSJM_00155.
* Oxalosuccinate <=> 2-Oxoglutarate. Oxalosuccinate <=> 2-Oxoglutarate + CO2 (R00268, EC 1.1.1.42). Catalysed by isocitrate dehydrogenase: HPSJM_00155.
* 2-Oxoglutarate <=> L-Glutamate. L-Glutamate + NADP+ + H2O <=> 2-Oxoglutarate + Ammonia + NADPH + H+ (R00248, EC 1.4.1.4). Catalysed by glutamate dehydrogenase (NADP+): HPSJM_05290.
* Glycine <=> L-Serine. 5,10-Methylenetetrahydrofolate + Glycine + H2O <=> Tetrahydrofolate + L-Serine (R00945, EC 2.1.2.1). Catalysed by glycine hydroxymethyltransferase: HPSJM_01005.
* 2-Phospho-D-glycerate <=> Phosphoenolpyruvate. 2-Phospho-D-glycerate <=> Phosphoenolpyruvate + H2O (R00658, EC 4.2.1.11). Catalysed by enolase 1/2/3: eno (HPSJM_00840).
* Acetate <=> Acetyl phosphate. ATP + Acetate <=> ADP + Acetyl phosphate (R00315, EC 2.7.2.1). Catalysed by acetate kinase: HPSJM_04590.
* Acetate <=> Acetyl-CoA. ATP + Acetate + CoA <=> AMP + Diphosphate + Acetyl-CoA (R00235, EC 6.2.1.1). Catalysed by acetyl-CoA synthetase: HPSJM_02120.
* 10-Formyltetrahydrofolate <=> 5,10-Methenyltetrahydrofolate. 5,10-Methenyltetrahydrofolate + H2O <=> 10-Formyltetrahydrofolate + H+ (R01655, EC 3.5.4.9). Catalysed by methylenetetrahydrofolate dehydrogenase (NADP+) / methenyltetrahydrofolate cyclohydrolase: HPSJM_02920.
* 5,10-Methenyltetrahydrofolate <=> 5,10-Methylenetetrahydrofolate. 5,10-Methylenetetrahydrofolate + NADP+ <=> 5,10-Methenyltetrahydrofolate + NADPH (R01220, EC 1.5.1.5). Catalysed by methylenetetrahydrofolate dehydrogenase (NADP+) / methenyltetrahydrofolate cyclohydrolase: HPSJM_02920.
* L-Aspartate <=> 4-Phospho-L-aspartate. ATP + L-Aspartate <=> ADP + 4-Phospho-L-aspartate (R00480, EC 2.7.2.4). Catalysed by aspartate kinase: HPSJM_06135.
* 4-Phospho-L-aspartate <=> L-Aspartate 4-semialdehyde. L-Aspartate 4-semialdehyde + Orthophosphate + NADP+ <=> 4-Phospho-L-aspartate + NADPH + H+ (R02291, EC 1.2.1.11). Catalysed by aspartate-semialdehyde dehydrogenase: HPSJM_05945.
* (Z)-But-2-ene-1,2,3-tricarboxylate <=> (2S,3R)-3-Hydroxybutane-1,2,3-tricarboxylate. (2S,3R)-3-Hydroxybutane-1,2,3-tricarboxylate <=> (Z)-But-2-ene-1,2,3-tricarboxylate + H2O (R04425, EC 4.2.1.99). Catalysed by aconitate hydratase 2 / 2-methylisocitrate dehydratase: HPSJM_03950.
* (S)-Malate <=> Oxaloacetate. (S)-Malate + Quinone <=> Oxaloacetate + Hydroquinone (R00361, EC 1.1.5.4). Catalysed by malate dehydrogenase (quinone): HPSJM_00490.
* Glycolate <=> Glyoxylate. Glycolate + Oxygen <=> Glyoxylate + Hydrogen peroxide (R00475, EC 1.1.3.15). Catalysed by glycolate dehydrogenase FAD-linked subunit: HPSJM_02540.
* Glycolate <=> Glyoxylate. Glycolate + Acceptor <=> Glyoxylate + Reduced acceptor (R00476, EC 1.1.99.14). Catalysed by glycolate dehydrogenase FAD-linked subunit: HPSJM_02540.
* L-Glutamate <=> L-Glutamyl-tRNA(Glu). tRNA(Glu) + L-Glutamate + ATP <=> L-Glutamyl-tRNA(Glu) + Diphosphate + AMP (R05578, EC 6.1.1.17). Catalysed by glutamyl-tRNA synthetase: gltX (HPSJM_02385), HPSJM_03275.
* L-Glutamyl-tRNA(Glu) <=> (S)-4-Amino-5-oxopentanoate. L-Glutamyl-tRNA(Glu) + NADPH + H+ <=> (S)-4-Amino-5-oxopentanoate + tRNA(Glu) + NADP+ (R04109, EC 1.2.1.70). Catalysed by glutamyl-tRNA reductase: hemA (HPSJM_01320).
* (S)-4-Amino-5-oxopentanoate <=> 5-Aminolevulinate. 5-Aminolevulinate <=> (S)-4-Amino-5-oxopentanoate (R02272, EC 5.4.3.8). Catalysed by glutamate-1-semialdehyde 2,1-aminomutase: HPSJM_01650.
* 5-Aminolevulinate <=> Porphobilinogen. 2 5-Aminolevulinate <=> Porphobilinogen + 2 H2O (R00036, EC 4.2.1.24). Catalysed by porphobilinogen synthase: HPSJM_00885.
* Porphobilinogen <=> Hydroxymethylbilane. 4 Porphobilinogen + H2O <=> Hydroxymethylbilane + 4 Ammonia (R00084, EC 2.5.1.61). Catalysed by hydroxymethylbilane synthase: hemC (HPSJM_01310).
* Hydroxymethylbilane <=> Uroporphyrinogen III. Hydroxymethylbilane <=> Uroporphyrinogen III + H2O (R03165, EC 4.2.1.75). Catalysed by uroporphyrinogen-III synthase: hemD (HPSJM_06105).
* 3-Phospho-D-glycerate <=> 3-Phosphonooxypyruvate. 3-Phospho-D-glycerate + NAD+ <=> 3-Phosphonooxypyruvate + NADH + H+ (R01513, EC 1.1.1.95). Catalysed by D-3-phosphoglycerate dehydrogenase / 2-oxoglutarate reductase: HPSJM_05200.
* D-Ribose 5-phosphate <=> 5-Phospho-alpha-D-ribose 1-diphosphate. ATP + D-Ribose 5-phosphate <=> AMP + 5-Phospho-alpha-D-ribose 1-diphosphate (R01049, EC 2.7.6.1). Catalysed by ribose-phosphate pyrophosphokinase: HPSJM_03760.
* L-Serine <=> O-Acetyl-L-serine. L-Serine + Acetyl-CoA <=> O-Acetyl-L-serine + CoA (R00586, EC 2.3.1.30). Catalysed by serine O-acetyltransferase: HPSJM_06050.
* Hydrogen sulfide + O-Acetyl-L-serine <=> Acetate + L-Cysteine. O-Acetyl-L-serine + Hydrogen sulfide <=> L-Cysteine + Acetate (R00897, EC 2.5.1.47). Catalysed by cysteine synthase: HPSJM_00600.
* L-Serine <=> 5,10-Methylenetetrahydromethanopterin. L-Serine + 5,6,7,8-Tetrahydromethanopterin <=> 5,10-Methylenetetrahydromethanopterin + Glycine + H2O (R09099, EC 2.1.2.1). Catalysed by glycine hydroxymethyltransferase: HPSJM_01005.
* 2-Phospho-D-glycerate <=> 3-Phospho-D-glycerate (R01518, EC 5.4.2.12). Catalysed by 2,3-bisphosphoglycerate-independent phosphoglycerate mutase: HPSJM_04975.
* alpha-D-Glucose 6-phosphate <=> beta-D-Fructose 6-phosphate (R02740, EC 5.3.1.9). Catalysed by glucose-6-phosphate isomerase: pgi.
* 4-Hydroxybenzoate <=> Phenol. 4-Hydroxybenzoate <=> Phenol + CO2 (R01238, EC 4.1.1.61). Catalysed by flavin prenyltransferase: HPSJM_07525.
* L-Aspartate 4-semialdehyde <=> (2S,4S)-4-Hydroxy-2,3,4,5-tetrahydrodipicolinate. L-Aspartate 4-semialdehyde + Pyruvate <=> (2S,4S)-4-Hydroxy-2,3,4,5-tetrahydrodipicolinate + H2O (R10147, EC 4.3.3.7). Catalysed by 4-hydroxy-tetrahydrodipicolinate synthase: HPSJM_02285.
* Urea <=> HCO3- + Ammonia. Urea + 2 H2O <=> HCO3- + 2 Ammonia (R13420, EC 3.5.1.5). Catalysed by urease subunit alpha: ureB (HPSJM_00415); urease subunit gamma/beta: HPSJM_00420.
* Ammonia <=> L-Glutamine. ATP + L-Glutamate + Ammonia <=> ADP + Orthophosphate + L-Glutamine (R00253, EC 6.3.1.2). Catalysed by glutamine synthetase: HPSJM_02695.
* Acrylic acid <=> Acrylamide. Acrylic acid + Ammonia <=> Acrylamide + H2O (R05551, EC 3.5.1.4). Catalysed by amidase: amiE (HPSJM_01585).
* D-Glucose 1-phosphate <=> UDP-glucose. UTP + D-Glucose 1-phosphate <=> Diphosphate + UDP-glucose (R00289, EC 2.7.7.9). Catalysed by UTP--glucose-1-phosphate uridylyltransferase: HPSJM_03290.
* O-Phospho-L-serine <=> L-Serine. O-Phospho-L-serine + H2O <=> L-Serine + Orthophosphate (R00582, EC 3.1.3.3). Catalysed by phosphoserine phosphatase: HPSJM_03320.
* Ethanol <=> Acetaldehyde. Ethanol + NADP+ <=> Acetaldehyde + NADPH + H+ (R00746, EC 1.1.1.2). Catalysed by alcohol dehydrogenase (NADP+): HPSJM_05450.
* D-Fructose 1-phosphate <=> Glycerone phosphate. D-Fructose 1-phosphate <=> Glycerone phosphate + D-Glyceraldehyde (R02568, EC 4.1.2.13). Catalysed by fructose-bisphosphate aldolase, class II: HPSJM_00950.
* beta-D-Glucose <=> beta-D-Glucose 6-phosphate. ATP + beta-D-Glucose <=> ADP + beta-D-Glucose 6-phosphate (R01600, EC 2.7.1.2). Catalysed by glucokinase: glk (HPSJM_05445).
* alpha-D-Glucose <=> alpha-D-Glucose 6-phosphate. ATP + alpha-D-Glucose <=> ADP + alpha-D-Glucose 6-phosphate (R01786, EC 2.7.1.2). Catalysed by glucokinase: glk.
* D-Glucose 1-phosphate <=> alpha-D-Glucose 6-phosphate (R00959, EC 5.4.2.2). Catalysed by phosphomannomutase / phosphoglucomutase: HPSJM_06375.
* L-Homoserine <=> O-Phospho-L-homoserine. ATP + L-Homoserine <=> ADP + O-Phospho-L-homoserine (R01771, EC 2.7.1.39). Catalysed by homoserine kinase: HPSJM_02095.
* O-Phospho-L-homoserine <=> L-Threonine. O-Phospho-L-homoserine + H2O <=> L-Threonine + Orthophosphate (R01466, EC 4.2.3.1). Catalysed by threonine synthase: HPSJM_00555.
* L-Homoserine <=> L-Aspartate 4-semialdehyde. L-Homoserine + NAD+ <=> L-Aspartate 4-semialdehyde + NADH + H+ (R01773, EC 1.1.1.3). Catalysed by homoserine dehydrogenase: HPSJM_04165.
* L-Homoserine <=> L-Aspartate 4-semialdehyde. L-Homoserine + NADP+ <=> L-Aspartate 4-semialdehyde + NADPH + H+ (R01775, EC 1.1.1.3). Catalysed by homoserine dehydrogenase: HPSJM_04165.
* Trimethylamine N-oxide <=> Trimethylamine. Trimethylamine + 2 Ferricytochrome c + H2O <=> Trimethylamine N-oxide + 2 Ferrocytochrome c + 2 H+ (R02560, EC 1.7.2.3). Catalysed by trimethylamine-N-oxide reductase (cytochrome c): Biotin sulfoxide reductase (HPSJM_05150).
* N-Succinyl-LL-2,6-diaminoheptanedioate <=> LL-2,6-Diaminoheptanedioate. N-Succinyl-LL-2,6-diaminoheptanedioate + H2O <=> Succinate + LL-2,6-Diaminoheptanedioate (R02734, EC 3.5.1.18). Catalysed by succinyl-diaminopimelate desuccinylase: HPSJM_01165.
* LL-2,6-Diaminoheptanedioate <=> meso-2,6-Diaminoheptanedioate (R02735, EC 5.1.1.7). Catalysed by diaminopimelate epimerase: dapF (HPSJM_02865).
* meso-2,6-Diaminoheptanedioate <=> L-Lysine. meso-2,6-Diaminoheptanedioate <=> L-Lysine + CO2 (R00451, EC 4.1.1.20). Catalysed by diaminopimelate decarboxylase: HPSJM_01565.
* L-Fuculose 1-phosphate <=> (S)-Lactaldehyde + Glycerone phosphate. L-Fuculose 1-phosphate <=> Glycerone phosphate + (S)-Lactaldehyde (R02262, EC 4.1.2.17). Catalysed by L-fuculose-phosphate aldolase: HPSJM_00625.
* D-Allose 6-phosphate <=> D-Allulose 6-phosphate (R09030, EC 5.3.1.6). Catalysed by ribose 5-phosphate isomerase B: HPSJM_02905.
* 2,3,4,5-Tetrahydrodipicolinate <=> (2S,4S)-4-Hydroxy-2,3,4,5-tetrahydrodipicolinate. 2,3,4,5-Tetrahydrodipicolinate + NAD+ + H2O <=> (2S,4S)-4-Hydroxy-2,3,4,5-tetrahydrodipicolinate + NADH + H+ (R04198, EC 1.17.1.8). Catalysed by 4-hydroxy-tetrahydrodipicolinate reductase: HPSJM_02545.
* 2,3,4,5-Tetrahydrodipicolinate <=> (2S,4S)-4-Hydroxy-2,3,4,5-tetrahydrodipicolinate. 2,3,4,5-Tetrahydrodipicolinate + NADP+ + H2O <=> (2S,4S)-4-Hydroxy-2,3,4,5-tetrahydrodipicolinate + NADPH + H+ (R04199, EC 1.17.1.8). Catalysed by 4-hydroxy-tetrahydrodipicolinate reductase: HPSJM_02545.
* 2,3,4,5-Tetrahydrodipicolinate <=> N-Succinyl-2-L-amino-6-oxoheptanedioate. Succinyl-CoA + 2,3,4,5-Tetrahydrodipicolinate + H2O <=> CoA + N-Succinyl-2-L-amino-6-oxoheptanedioate (R04365, EC 2.3.1.117). Catalysed by 2,3,4,5-tetrahydropyridine-2,6-dicarboxylate N-succinyltransferase: HPSJM_03180.
* 2-Phenylacetamide <=> Phenylacetic acid. 2-Phenylacetamide + H2O <=> Phenylacetic acid + Ammonia (R02540, EC 3.5.1.4). Catalysed by amidase: amiE.
* Benzamide <=> Benzoate. Benzamide + H2O <=> Benzoate + Ammonia (R05590, EC 3.5.1.4). Catalysed by amidase: amiE.
* 2,4-Diamino-6-nitrotoluene <=> 2,4-Diamino-6-hydroxylaminotoluene (R08034, EC 1.2.7.1). Catalysed by pyruvate ferredoxin oxidoreductase alpha subunit: porA; pyruvate ferredoxin oxidoreductase beta subunit: HPSJM_05495; pyruvate ferredoxin oxidoreductase delta subunit: porD.

Modules complete in this genome:
* Pentose phosphate pathway, non-oxidative phase, fructose-6P => ribose-5P (M00007)
* Entner-Doudoroff pathway, glucose-6P => glyceraldehyde-3P + pyruvate (M00008)
